A KEGG organism pathway
Organism: Labrenzia sp. VG12 (Prokaryotes > Bacteria > Alphaproteobacteria > Labrenzia)
Derived from the reference map by orthology, which does not show that the pathway is active here.

[Reaction sequence 1]
Step 1: UDP-glucose => UDP-glucuronate. UDP-glucose + H2O + 2 NAD+ <=> UDP-glucuronate + 2 NADH + 2 H+ (R00286, EC 1.1.1.22). Catalysed by UDPglucose 6-dehydrogenase: CHH27_27125.
Step 2: UDP-glucuronate <=> UDP-D-galacturonate (R01385, EC 5.1.3.6). Catalysed by UDP-glucuronate 4-epimerase: CHH27_00620.

[Further reactions]
  beta-D-Glucuronoside => D-Glucuronate. H2O + beta-D-Glucuronoside <=> D-Glucuronate + Alcohol (R01478, EC 3.2.1.31). Catalysed by beta-glucuronidase: CHH27_16860.
  L-Galactose => L-Galactono-1,4-lactone. L-Galactose + NAD+ <=> L-Galactono-1,4-lactone + NADH + H+ (R07675, EC 1.1.1.122). Catalysed by D-threo-aldose 1-dehydrogenase: CHH27_01485, CHH27_24295.
  D-Glucuronolactone <=> D-Glucarate. D-Glucuronolactone + NAD+ + 2 H2O <=> D-Glucarate + NADH + H+ (R02957, EC 1.2.1.3). Catalysed by aldehyde dehydrogenase (NAD+): CHH27_01560, CHH27_09460, CHH27_26505, CHH27_14555, CHH27_17030.
  D-Glucarate <=> 5-Dehydro-4-deoxy-D-glucarate. D-Glucarate <=> 5-Dehydro-4-deoxy-D-glucarate + H2O (R02752, EC 4.2.1.40). Catalysed by glucarate dehydratase: CHH27_09865.
  2,5-Dioxopentanoate <=> 2-Oxoglutarate. 2,5-Dioxopentanoate + NADP+ + H2O <=> 2-Oxoglutarate + NADPH + H+ (R00264, EC 1.2.1.3). Catalysed by aldehyde dehydrogenase (NAD+): CHH27_01560, CHH27_09460, CHH27_26505, CHH27_14555, CHH27_17030.
  D-Glucarate <=> 2-Dehydro-3-deoxy-D-glucarate. D-Glucarate <=> 2-Dehydro-3-deoxy-D-glucarate + H2O (R08056, EC 4.2.1.40). Catalysed by glucarate dehydratase: CHH27_09865.
  3-Dehydro-L-gulonate => 3-Dehydro-L-gulonate 6-phosphate. 3-Dehydro-L-gulonate + ATP <=> 3-Dehydro-L-gulonate 6-phosphate + ADP (R07127, EC 2.7.1.53). Catalysed by L-xylulokinase: CHH27_17085.

The pathway described above: Ascorbate and aldarate metabolism - Labrenzia sp. VG12
KEGG pathway labr00053
Class: Metabolism > Carbohydrate metabolism

[Modules complete in this genome]
  UDP-GlcA/GalA biosynthesis, UDP-Glc => UDP-GlcA => UDP-GalA (M00999)
